One subsystem of Escherichia coli str. K-12 substr. MG1655 (cgj-tang/MAMBO_MCMC_run), a genome-scale metabolic model of Escherichia coli: 23 reactions and 27 genes.
The model file names no subsystems; reactions are grouped by the subsystem or pathway that their identifiers have in BiGG, VMH, KEGG or MetaCyc, so a group may be only a fragment of its pathway.

- L-aspartate(1-) + Carbamoyl phosphate => N-Carbamoyl-L-aspartate + H+ + phosphate in the cytosol. aspartate carbamoyltransferase (EC 2.1.3.2), encoded by 511145.12.peg.4378.
- (S)-dihydroorotate + H2O <=> N-Carbamoyl-L-aspartate + H+ in the cytosol. dihydroorotase (EC 3.5.2.3), encoded by 511145.12.peg.1104.
- ATP + L-glutamine + H2O + UTP => ADP + CTP + L-glutamate(1-) + 2 H+ + phosphate in the cytosol. CTP synthase (glutamine) (EC 6.3.4.2), encoded by 511145.12.peg.2880.
- (S)-dihydroorotate + Ubiquinone-8 => Orotate + Ubiquinol-8 in the cytosol. dihydoorotic acid dehydrogenase (quinone8) (EC 1.3.5.2), encoded by 511145.12.peg.979.
- (S)-dihydroorotate + Menaquinone 8 => Menaquinol 8 + Orotate in the cytosol. dihydroorotic acid (menaquinone-8) (EC 1.3.5.2), encoded by 511145.12.peg.979.
- (S)-dihydroorotate + O2 => Hydrogen peroxide + Orotate in the cytosol. (S)-Dihydroorotateoxygen oxidoreductase (EC 1.3.3.1), encoded by 0000000.0.peg.979.
- ATP + Formate + N1-(5-Phospho-D-ribosyl)glycinamide => ADP + N2-Formyl-N1-(5-phospho-D-ribosyl)glycinamide + H+ + phosphate in the cytosol. GAR transformylase-T (EC 2.1.2.-), encoded by 0000000.0.peg.1927.
- ATP + N2-Formyl-N1-(5-phospho-D-ribosyl)glycinamide + L-glutamine + H2O => ADP + 2-(Formamido)-N1-(5-phospho-D-ribosyl)acetamidine + L-glutamate(1-) + H+ + phosphate in the cytosol. phosphoribosylformylglycinamidine synthase (EC 1.1.1.21), encoded by 511145.12.peg.2659.
- ATP + 2-(Formamido)-N1-(5-phospho-D-ribosyl)acetamidine => ADP + 5-amino-1-(5-phospho-D-ribosyl)imidazole + 2 H+ + phosphate in the cytosol. phosphoribosylaminoimidazole synthase (EC 6.3.3.1), encoded by 511145.12.peg.2596.
- L-glutamine + H2O + 5-Phospho-alpha-D-ribose 1-diphosphate => L-glutamate(1-) + Diphosphate + 5-Phospho-beta-D-ribosylamine in the cytosol. glutamine phosphoribosyldiphosphate amidotransferase (EC 2.4.2.14), encoded by 511145.12.peg.2407.
- H+ + Orotidine 5'-phosphate => CO2 + UMP in the cytosol. orotidine-5'-phosphate decarboxylase (EC 4.1.1.23), encoded by 511145.12.peg.1333.
- 5-amino-1-(5-phospho-D-ribosyl)imidazole-4-carboxylate + L-aspartate(1-) + ATP => (S)-2-[5-Amino-1-(5-phospho-D-ribosyl)imidazole-4-carboxamido]succinate + ADP + H+ + phosphate in the cytosol. phosphoribosylaminoimidazolesuccinocarboxamide synthase (EC 6.3.2.6), encoded by 511145.12.peg.2571.
- (S)-2-[5-Amino-1-(5-phospho-D-ribosyl)imidazole-4-carboxamido]succinate <=> 5-Amino-1-(5-Phospho-D-ribosyl)imidazole-4-carboxamide + Fumarate in the cytosol. adenylosuccinate lyase (EC 4.3.2.2), encoded by 511145.12.peg.1178.
- 10-Formyltetrahydrofolate + 5-Amino-1-(5-Phospho-D-ribosyl)imidazole-4-carboxamide <=> 5-Formamido-1-(5-phospho-D-ribosyl)imidazole-4-carboxamide + 5,6,7,8-Tetrahydrofolate in the cytosol. phosphoribosylaminoimidazolecarboxamide formyltransferase (EC 2.1.2.3), encoded by 511145.12.peg.4121.
- H2O + IMP <=> 5-Formamido-1-(5-phospho-D-ribosyl)imidazole-4-carboxamide in the cytosol. IMP cyclohydrolase (EC 3.5.4.10), encoded by 511145.12.peg.4121.
- N6-(1,2-Dicarboxyethyl)-AMP <=> AMP + Fumarate in the cytosol. adenylsuccinate lyase (EC 4.3.2.2), encoded by 511145.12.peg.1178.
- (S)-dihydroorotate + Fumarate => Orotate + Succinate in the cytosol. Fumarate dependent DHORD (EC 1.3.98.1), no gene assigned.
- alpha-D-Ribose 5-phosphate + uracil <=> H2O + Pseudouridine 5-phosphate in the cytosol. yUMP synthetase (EC 4.2.1.70), encoded by (0000000.0.peg.1129 and 0000000.0.peg.1182 and 0000000.0.peg.1318 and 0000000.0.peg.2271 and 0000000.0.peg.2694 and 0000000.0.peg.59) or (0000000.0.peg.2413 and 0000000.0.peg.3261).
- L-aspartate(1-) + GTP + IMP => N6-(1,2-Dicarboxyethyl)-AMP + GDP + 2 H+ + phosphate in the cytosol. adenylosuccinate synthase (EC 6.3.4.4), encoded by 511145.12.peg.4308.
- dATP + GMP <=> dADP + GDP in the cytosol. guanylate kinase (GMPdATP) (EC 2.7.4.8), encoded by 0000000.0.peg.3768 or 0000000.0.peg.4222.
- GMP + 2 H+ + NADPH => IMP + NADP+ + Ammonium in the cytosol. GMP reductase (EC 1.7.1.7), encoded by 0000000.0.peg.107.
- H2O + IMP + NAD+ => H+ + NADH + Xanthosine 5'-phosphate in the cytosol. IMP dehydrogenase (EC 1.1.1.205), encoded by 511145.12.peg.2606.
- ATP + L-glutamine + H2O + Xanthosine 5'-phosphate => AMP + L-glutamate(1-) + GMP + 2 H+ + Diphosphate in the cytosol. GMP synthase (EC 6.3.5.2), encoded by 511145.12.peg.2605.

Genes: 511145.12.peg.1178, 511145.12.peg.4308, 511145.12.peg.4121, 511145.12.peg.4378, 511145.12.peg.2880, 511145.12.peg.979, 0000000.0.peg.979, 511145.12.peg.1104, 0000000.0.peg.1927, 0000000.0.peg.3768, 0000000.0.peg.4222, 511145.12.peg.2407, 0000000.0.peg.107, 511145.12.peg.2605, 511145.12.peg.2606, 511145.12.peg.1333, 511145.12.peg.2596, 511145.12.peg.2571, 511145.12.peg.2659, 0000000.0.peg.1129, 0000000.0.peg.1182, 0000000.0.peg.1318, 0000000.0.peg.2271, 0000000.0.peg.2694, 0000000.0.peg.59, 0000000.0.peg.2413, 0000000.0.peg.3261

Subsystem: Purine and Pyrimidine Biosynthesis